Glutamate metabolism in Salmonella enterica subsp enterica serovar Paratyphi A str AKU 12601
Subsystem of AGORA2 Salmonella enterica subsp enterica serovar Paratyphi A str AKU 12601, a genome-scale metabolic model of Salmonella enterica subsp enterica serovar Paratyphi A str AKU 12601, version 2.01. It holds 11 reactions and 16 genes.

1. glutamate racemase, EC 5.1.1.3
   D-Glutamate <-> L-glutamate  (cytosol)
   Genes: 554290.9.4225.peg

2. L-Alanine Transaminase, EC 2.6.1.2
   2-Oxoglutarate + L-alanine <-> L-glutamate + Pyruvate  (cytosol)
   Genes: 554290.9.568.peg

3. Glutamine Synthetase, EC 6.3.1.2
   ATP + L-glutamate + Ammonium -> ADP + L-glutamine + H+ + phosphate  (cytosol)
   Genes: 554290.9.4092_18.peg

4. glutaminase, EC 1.4.1.13, 1.4.7.1, 3.5.1.2, 3.5.1.38, 4.3.3.6, 6.3.4.2, 6.3.5.2, 6.3.5.4, 6.3.5.5
   L-glutamine + H2O -> L-glutamate + Ammonium  (cytosol)
   Genes: 554290.9.1421.peg

5. glutamate dehydrogenase (NAD), EC 1.4.1.4
   L-glutamate + H2O + NAD+ -> 2-Oxoglutarate + H+ + NADH + Ammonium  (cytosol)
   Genes: 554290.9.1149.peg

6. 4-aminobutyrate transaminase, EC 2.6.1.19
   4-Aminobutanoate + 2-Oxoglutarate -> L-glutamate + Succinic semialdehyde  (cytosol)
   Genes: SSPA_RS13440

7. glutamate dehydrogenase (NADP), EC 1.4.1.4
   L-glutamate + H2O + NADP+ <-> 2-Oxoglutarate + H+ + NADPH + Ammonium  (cytosol)
   Genes: 554290.9.1149.peg or 554290.9.1649_8.peg

8. L-Glutamate:NADP+ oxidoreductase (transaminating), EC 1.4.1.13
   2 L-glutamate + NADP+ <-> 2-Oxoglutarate + L-glutamine + H+ + NADPH  (cytosol)
   Genes: SSPA_RS16190 and (SSPA_RS16195 or SSPA_RS01940 or SSPA_RS12825)

9. glutamate synthase (NADH2), EC 1.4.1.13
   2-Oxoglutarate + L-glutamine + H+ + NADH -> 2 L-glutamate + NAD+  (cytosol)
   Genes: 554290.9.3406_1.peg or 554290.9.3407_2.peg or 554290.9.421_2.peg

10. 1-pyrroline-5-carboxylate dehydrogenase, EC 1.5.1.12
   1-Pyrroline-5-carboxylate + 2 H2O + NAD+ -> L-glutamate + H+ + NADH  (cytosol)
   Genes: SSPA_RS09265 or SSPA_RS08640

11. 1-pyrroline-5-carboxylate dehydrogenase, EC 1.5.1.12
   L-Glutamate 5-semialdehyde + H2O + NAD+ -> L-glutamate + 2 H+ + NADH  (cytosol)
   Genes: SSPA_RS08640 or SSPA_RS09265

Genes: SSPA_RS13440, 554290.9.568.peg, 554290.9.4092_18.peg, 554290.9.1149.peg, 554290.9.1649_8.peg, 554290.9.1421.peg, SSPA_RS16190, SSPA_RS16195, SSPA_RS01940, SSPA_RS12825, 554290.9.4225.peg, 554290.9.3406_1.peg, 554290.9.3407_2.peg, 554290.9.421_2.peg, SSPA_RS09265, SSPA_RS08640